Aminobenzoate degradation in Bacillus cereus VD169
Subsystem of AGORA2 Bacillus cereus VD169, a genome-scale metabolic model of Bacillus cereus VD169, version 2.01. It holds 7 reactions and 17 genes.

reaction | equation | compartment | EC | gene rule | PMID
4HBZCL: 4 hydroxybenzoate carboxy lyase phenol forming | 4-hydroxybenzoate + H+ ⇌ CO2 + Phenol | cytosol | - | WP_001255003.1 or IKA_RS20475 | -
ADAPH: Aryl dialkyl phosphate hydrolase | Aryl dialkyl phosphate + H2O ⇌ Dialkyl phosphate + H+ + Phenol | cytosol | - | IKA_RS06095 or WP_000687393.1 | -
4NTPPH2: 4-Nitrophenyl phosphate phosphohydrolase | 4-nitrophenyl phosphate(2-) + H2O → H+ + phosphate + 4-Hydroxynitrobenzene, p-Nitrophenol | cytosol | 3.1.3.1, 3.1.3.2, 3.1.3.41 | WP_000880691.1 or WP_000434872.1 or WP_000454754.1 or IKA_RS13780 or WP_000435017.1 or WP_000418944.1 or WP_000347517.1 or WP_000714912.1 or IKA_RS20515 or WP_000935912.1 | -
ABZOOR: 4-aminobenzoate,NADPH:oxygen oxidoreductase (1-hydroxylating, decarboxylating) | 4-Aminobenzoate + 2 H+ + NADPH + O2 → 4-Aminophenol + CO2 + H2O + NADP+ | cytosol | - | IKA_RS11720 | -
ABZOR: 4-aminobenzoate,NADH:oxygen oxidoreductase (1-hydroxylating, decarboxylating) | 4-Aminobenzoate + 2 H+ + NADH + O2 → 4-Aminophenol + CO2 + H2O + NAD+ | cytosol | - | IKA_RS11720 | -
BZAMAH: Acylamide aminohydrolase | Benzamide + H2O → benzoate + Ammonium | cytosol | 3.5.1.4 | IKA_RS18900 | -
DGLTAH: Digallate acylhydrolase | Digallate + H2O ⇌ 2 Gallate + H+ | cytosol | - | WP_000594877.1 | -